Terpenoid backbone biosynthesis in Xanthomonas axonopodis pv. citrumelo F1
Subsystem of Path2Models BMID000000140225, a genome-scale metabolic model of Xanthomonas axonopodis pv. citrumelo F1. It holds 15 reactions and 12 genes.
The model assigns no subsystems; reactions are grouped by the KEGG pathway of their KEGG reaction, so a group may be only a fragment of its pathway. Arrows are two-way because the pipeline did not curate directions.

1. Acetyl-CoA:acetyl-CoA C-acetyltransferase, EC 2.3.1.16, 2.3.1.9
   CoA + acetoacetyl-CoA(4-) ⇌ 2 acetyl-CoA(4-)  (intracellular)
   Genes: XACM_0198 or XACM_1332

2. 1-Deoxy-D-xylulose-5-phosphate pyruvate-lyase (carboxylating), EC 2.2.1.7
   H(+) + pyruvate + D-glyceraldehyde 3-phosphate ⇌ CO(2) + 1-deoxy-D-xylulose 5-phosphate(2-)  (intracellular)
   Genes: XACM_2547

3. 1-Deoxy-D-xylulose-5-phosphate isomeroreductase, EC 1.1.1.267
   H(+) + NADPH + 1-deoxy-D-xylulose 5-phosphate(2-) ⇌ 2-C-methyl-D-erythritol 4-phosphate(2-) + NADP(+)  (intracellular)
   Genes: XACM_1403

4. CTP: 2-C-Methyl-D-erythritol 4-phosphate cytidylyltransferase, EC 2.7.7.60
   H(+) + diphosphate(3-) + 4-CDP-2-C-methyl-D-erythritol(2-) ⇌ H(+) + 2-C-methyl-D-erythritol 4-phosphate(2-) + CTP(3-)  (intracellular)
   Genes: XACM_1742

5. dimethyallyl diphosphate:NADP+ oxidoreductase, EC 1.17.1.2
   Dimethylallyl diphosphate + H2O + NADP(+) ⇌ H(+) + NADPH + 1-hydroxy-2-methyl-2-(E)-butenyl 4-diphosphate  (intracellular)
   Genes: XACM_1232

6. (E)-4-hydroxy-3-methylbut-2-en-1-yl-diphosphate:oxidized ferredoxin oxidoreductase (hydrating), EC 1.17.7.1
   H(+) + 2-C-methyl-D-erythritol 2,4-cyclic diphosphate(2-) + 2 reduced ferredoxin ⇌ 2 oxidized ferredoxin + H2O + 1-hydroxy-2-methyl-2-(E)-butenyl 4-diphosphate  (intracellular)
   Genes: XACM_1822

7. R08210, EC 1.17.1.2
   Dimethylallyl diphosphate + H2O + NAD(+) ⇌ H(+) + NADH(2-) + 1-hydroxy-2-methyl-2-(E)-butenyl 4-diphosphate  (intracellular)
   Genes: XACM_1232

8. isopentenyl-diphosphate:NAD(P)+ oxidoreductase, EC 1.17.1.2
   H2O + NADP(+) + Isopentenyl diphosphate ⇌ H(+) + NADPH + 1-hydroxy-2-methyl-2-(E)-butenyl 4-diphosphate  (intracellular)
   Genes: XACM_1232

9. isopentenyl-diphosphate:NAD+ oxidoreductase, EC 1.17.1.2
   H2O + NAD(+) + Isopentenyl diphosphate ⇌ H(+) + NADH(2-) + 1-hydroxy-2-methyl-2-(E)-butenyl 4-diphosphate  (intracellular)
   Genes: XACM_1232

10. ATP:4-(Cytidine 5'-diphospho)-2-C-methyl-D-erythritol 2-phosphotransferase, EC 2.7.1.148
   H(+) + 4-CDP-2-C-methyl-D-erythritol 2-phosphate + ADP ⇌ 4-CDP-2-C-methyl-D-erythritol(2-) + ATP  (intracellular)
   Genes: XACM_0927

11. 2-Phospho-4-(cytidine 5'-diphospho)-2-C-methyl-D-erythritol CMP-lyase (cyclizing), EC 4.6.1.12
   4-CDP-2-C-methyl-D-erythritol 2-phosphate ⇌ 2-C-methyl-D-erythritol 2,4-cyclic diphosphate(2-) + CMP  (intracellular)
   Genes: XACM_1743

12. GPPSYN-RXN, EC 2.5.1.1, 2.5.1.10, 2.5.1.29
   Dimethylallyl diphosphate + Isopentenyl diphosphate ⇌ Geranyl diphosphate + diphosphate(3-)  (intracellular)
   Genes: XACM_2703

13. Geranyl-diphosphate:isopentenyl-diphosphate geranyltrans-transferase, EC 2.5.1.1, 2.5.1.10, 2.5.1.29
   Geranyl diphosphate + Isopentenyl diphosphate ⇌ diphosphate(3-) + Farnesyl diphosphate  (intracellular)
   Genes: XACM_2703

14. (2E,6E)-farnesyl-diphosphate:isopentenyl-diphosphate cistransferase (adding 8 isopentenyl units), EC 2.5.1.31
   Farnesyl diphosphate + 8 Isopentenyl diphosphate ⇌ 8 diphosphate(3-) + Undecaprenyl diphosphate  (intracellular)
   Genes: XACM_1405

15. (2E,6E)-farnesyl-diphosphate:isopentenyl-diphosphate farnesyltranstransferase (adding 5 isopentenyl units), EC 2.5.1.90
   Farnesyl diphosphate + 5 Isopentenyl diphosphate ⇌ 5 diphosphate(3-) + all-trans-Octaprenyl diphosphate  (intracellular)
   Genes: XACM_2838

Genes: XACM_0198, XACM_1332, XACM_2547, XACM_1403, XACM_1742, XACM_0927, XACM_1743, XACM_1822, XACM_1232, XACM_2703, XACM_1405, XACM_2838